1946066.0 (lanl/friendlyNets): glycine biosynthesis II
Organism: Atopobium sp. UBA2090
3 reactions.
The model file names no subsystems; reactions are grouped by the subsystem or pathway that their identifiers have in BiGG, VMH, KEGG or MetaCyc, so a group may be only a fragment of its pathway.

1. RXN-8629 (rxn25042_c0), EC 1.8.1.4
   DIHYDROLIPOYL-GCVH + NAD → PROTEIN-LIPOYLLYSINE + NADH + H+  (cytosol)

2. glycine:H-protein-lipoyllysine oxidoreductase (decarboxylating, acceptor-amino-methylating) (rxn19764_c0), EC 1.4.4.2
   Glycine + H+ + PROTEIN-LIPOYLLYSINE → CO2 + AMINOMETHYLDIHYDROLIPOYL-GCVH  (cytosol)

3. [protein]-8-S-aminomethyldihydrolipoyllysine:tetrahydrofolate aminomethyltransferase (ammonia-forming) (rxn19766_c0), EC 2.1.2.10
   AMINOMETHYLDIHYDROLIPOYL-GCVH + Tetrahydrofolate → NH3 + 5-10-Methylenetetrahydrofolate + DIHYDROLIPOYL-GCVH  (cytosol)